AGORA2 Helicobacter pylori Rif2, a genome-scale metabolic model of Helicobacter pylori Rif2: subsystems with one or two reactions
Reactions are grouped by the subsystem they have in other AGORA2 strains.

Ascorbate and aldarate metabolism
- 2-Dehydro-3-deoxy-L-pentonate → 2,5-Dioxopentanoate + Water in the cytoplasm. 2-Dehydro-3-deoxy-L-arabinonate hydro-lyase (EC 4.2.1.43), encoded by WP_000659810.1 or C730_RS00235.

Benzoate degradation
- 2-Hydroxymuconate ⇌ 4-Oxalocrotonate in the cytoplasm. 4-oxalocrotonate tautomerase (EC 5.3.2.6), encoded by C730_RS04710.

Butanoate metabolism
- 2-Oxoglutarate + proton + Nicotinamide adenine dinucleotide - reduced ⇌ 2-hydroxyglutarate + Nicotinamide adenine dinucleotide in the cytoplasm. 2-hydroxyglutarate dehydrogenase (EC 1.1.99.2), encoded by C730_RS00510.

Zeatin biosynthesis
- ATP + Dimethylallyl diphosphate + proton ⇌ Isopentenyladenosine-5-triphosphate + Diphosphate in the cytoplasm. 2-Isopentenyl-diphosphate:ATP delta2-isopentenyltransferase, encoded by WP_000636048.1 or C730_RS06350.
- ADP + Dimethylallyl diphosphate + proton ⇌ Isopnetenyladenosine-5-diphosphate + Diphosphate in the cytoplasm. 2-Isopentenyl-diphosphate:ADP delta2-isopentenyltransferase, encoded by WP_000636048.1 or C730_RS06350.

Carbon fixation pathways in prokaryotes
- 3-hydroxypropanoyl-CoA(4-) ⇌ Water + acryloyl-CoA(4-) in the cytoplasm. 3-Hydroxypropionyl-CoA hydro-lyase, encoded by C730_RS05645 or WP_001124018.1.

Plant polysaccharide degradation
- Apigenin 7-O-beta-D-glucoside + UDP-apiose ⇌ Apigenin 7-O-[beta-D-apiosyl-(1->2)-beta-D-glucoside] + proton + UDP in the cytoplasm. UDP-apiose:apigenin 7-O-beta-D-glucoside 2-O-beta-D-apiofuranosyltransferase, encoded by C730_RS01440.

Nucleotide salvage pathway
- Adenine + 5-Phospho-alpha-D-ribose 1-diphosphate → AMP + Diphosphate in the cytoplasm. Adenine Phosphoribosyltransferase (EC 2.4.2.7, 2.4.2.8), encoded by WP_001006135.1 or C730_RS02950.
- Guanine + 5-Phospho-alpha-D-ribose 1-diphosphate → GMP + Diphosphate in the cytoplasm. Guanine Phosphoribosyltransferase (EC 2.4.2.22, 2.4.2.7, 2.4.2.8), encoded by C730_RS03730.

Atrazine degradation
- Biuret + Water ⇌ Allophanate + Ammonium in the cytoplasm. biuret amidohydrolase, encoded by C730_RS04030 or WP_001185845.1.
- Biuret + Water + proton ⇌ Carbon dioxide + Ammonium + Urea in the cytoplasm. Biuret amidohydrolase, encoded by WP_001185845.1 or C730_RS04030.

Aminobenzoate degradation
- Benzamide + Water → benzoate + Ammonium in the cytoplasm. Acylamide aminohydrolase (EC 3.5.1.4), encoded by C730_RS01580 or C730_RS01505.

Transport, extracellular
- Benzamide [extracellular] ⇌ Benzamide [periplasm]. Benzamide diffusion extracellular to periplasm, no gene assigned.

C5-branched dibasic acid metabolism
- (3S)-Citryl-CoA ⇌ Acetyl-CoA + proton + Oxaloacetate in the cytoplasm. (3S)-citryl-CoA oxaloacetate-lyase (acetyl-CoA-forming), encoded by C730_RS01500 or WP_000208854.1.

Drug metabolism
- 4 proton [cytoplasm] + 0.5 O2 [cytoplasm] + Ubiquinol-8 [cytoplasm] → Water [cytoplasm] + 4 proton [periplasm] + Ubiquinone-8 [cytoplasm]. Cytochrome Cbb3 oxidase (Ubiquinol), periplasmatic, no gene assigned.

Squalene and cholesterol synthesis
- (R)-5-Diphosphomevalonate + ATP → ADP + Carbon dioxide + Isopentenyl diphosphate + hydrogenphosphate in the cytoplasm. Diphosphomevalonate Decarboxylase, Cytosol, encoded by WP_001863317.1.
- Farnesyl diphosphate ⇌ alpha-Farnesene + Diphosphate in the cytoplasm. (2E,6E)-farnesyl-diphosphate diphosphate-lyase(alpha-farnesene-forming), encoded by C730_RS03405 or WP_001094036.1.

Bile acid metabolism
- Glycodeoxycholic Acid + Water → deoxycholic acid + Glycine + proton in the periplasm. Glycodeoxycholate hydrolysis by bile salt hydrolase (EC 3.5.1.24), periplasmatic, no gene assigned.
- Water + Taurodeoxycholic acid → deoxycholic acid + Taurine in the periplasm. Taurodeoxycholate hydrolysis by bile salt hydrolase (EC 3.5.1.24), periplasmatic, no gene assigned.

tRNA Charging
- L-Glutamyl-tRNA(Glu) + proton + Nicotinamide adenine dinucleotide phosphate - reduced → L-Glutamate 1-semialdehyde + Nicotinamide adenine dinucleotide phosphate + tRNA (Glu) in the cytoplasm. glutamyl-tRNA reductase (EC 1.2.1.70), encoded by WP_000418286.1 or C730_RS01230.
- ATP + L-glutamate + tRNA (Glu) → AMP + L-Glutamyl-tRNA(Glu) + Diphosphate in the cytoplasm. Glutamyl-tRNA synthetase (EC 6.1.1.17), encoded by C730_RS02465.

Glyoxylate and dicarboxylate metabolism
- glycolate + O2 → glyoxylate + Hydrogen peroxide in the cytoplasm. Glycolate oxidase (EC 1.1.3.15), encoded by C730_RS02625.
- O2 + (S)-2-Hydroxy acid ⇌ 2-Oxocarboxylate + Hydrogen peroxide in the cytoplasm. (S)-2-Hydroxy-acid:oxygen 2-oxidoreductase, encoded by C730_RS02625.

Geraniol degradation
- Water + Nicotinamide adenine dinucleotide + trans-Citral ⇌ Geranic acid + 2 proton + Nicotinamide adenine dinucleotide - reduced in the cytoplasm. geranial:NAD+ oxidoreductase, encoded by C730_RS06105 or WP_000860874.1.

Sphingolipid metabolism
- Water + sphingomyelin betaine → choline phosphate(1-) + N-acylsphingosine + proton in the cytoplasm. Sphingomyelin Phosphodiesterase (EC 3.1.4.12), encoded by C730_RS00550.

Selenoamino acid metabolism
- Water + selenomethionine ⇌ 2-Oxobutanoate + Methaneselenol + Ammonium in the cytoplasm. Cystathionine Gamma-Lyase (EC 4.4.1.1), encoded by 1234600.3.111.peg.
- Selenohomocysteine + L-serine → Water + Selenocystathionine in the cytoplasm. Selanocystathionine Beta-Synthase (EC 4.2.1.22), encoded by C730_RS00565.

Histidine metabolism
- Water + Indole-3-acetamide → indole-3-acetate + Ammonium in the cytoplasm. iad[c] amidohydrolase (EC 3.5.1.4), encoded by C730_RS01580 or C730_RS01505.
- 4-Imidazolone-5-propanoate + Water → N-Formimidoyl-L-glutamate + proton in the cytoplasm. Imidazolonepropionase (EC 3.5.2.7), encoded by WP_000604403.1 or C730_RS07195.

Taurine and hypotaurine metabolism
- L-cysteate(1-) + proton → Carbon dioxide + Taurine in the cytoplasm. 3-Sulfoalanine Carboxy-Lyase (EC 4.1.1.15, 4.1.1.29), encoded by C730_RS02180 or WP_001158562.1.
- L-arginine + Taurine ⇌ Ornithine + Taurocyamine in the cytoplasm. L-arginine:taurine amidinotransferase, encoded by WP_001155041.1 or C730_RS07695.

Histone phosphorylation
- Protein serine ⇌ [Protein]-D-serine in the cytoplasm. [Protein]-L-serine epimerase, encoded by C730_RS02840 or WP_000690349.1.

Nicotine degradation
- Methylitaconate ⇌ 2,3-Dimethylmaleate in the cytoplasm. Methylitaconate delta2-delta3-isomerase, encoded by WP_000603200.1.

Limonene and pinene degradation
- cis-2-Methyl-5-isopropylhexa-2,5-dienal + Water + Nicotinamide adenine dinucleotide ⇌ cis-2-Methyl-5-isopropylhexa-2,5-dienoic acid + 2 proton + Nicotinamide adenine dinucleotide - reduced in the cytoplasm. cis-2-Methyl-5-isopropylhexa-2,5-dienal dehydrogenase, encoded by WP_000860874.1 or C730_RS06105.
- Water + Nicotinamide adenine dinucleotide + trans-2-Methyl-5-isopropylhexa-2,5-dienal ⇌ 2 proton + Nicotinamide adenine dinucleotide - reduced + trans-2-Methyl-5-isopropylhexa-2,5-dienoic acid in the cytoplasm. trans-2-Methyl-5-isopropylhexa-2,5-dienal dehydrogenase, encoded by C730_RS06105 or WP_000860874.1.

Naphthalene degradation
- 2-Methylnaphthalene + Fumarate → Naphthyl-2-methyl-succinic acid in the cytoplasm. Spore photoproduct lyase (EC 4.1.99.-), encoded by WP_000601458.1.

Cyanoamino acid metabolism
- (Z)-Phenylacetaldehyde oxime ⇌ Benzyl cyanide + Water in the cytoplasm. (Z)-phenylacetaldehyde-oxime hydro-lyase, encoded by C730_RS04795 or WP_015056071.1.

Oxidative phosphorylation
- Water + Diphosphate → proton + 2 hydrogenphosphate in the cytoplasm. Inorganic Diphosphatase (EC 3.6.1.1), encoded by WP_001047373.1 or C730_RS03195.

Starch and sucrose metabolism
- 2 Sucrose ⇌ 1F-beta-D-Fructosylsucrose + D-glucose in the cytoplasm. Sucrose:sucrose 1F-beta-D-fructosyltransferase, encoded by WP_000559456.1.

Isoquinoline alkaloid biosynthesis
- S-Adenosyl-L-methionine + Phospholipid olefinic fatty acid ⇌ S-Adenosyl-L-homocysteine + proton + Phospholipid methylene fatty acid in the cytoplasm. S-Adenosyl-L-methionine:unsaturated-phospholipid methyltransferase, encoded by C730_RS07635.

Others
- Water + Peptide-L-methionine + Oxidized thioredoxin ⇌ Peptide-L-methionine (R)-S-oxide + Reduced thioredoxin in the cytoplasm. Peptide-methionine thioredoxin-disulfide S-oxidoreductase, encoded by C730_RS01155.

Bile acid synthesis
- Nicotinamide adenine dinucleotide + 5beta-cholestane-3alpha,7alpha,26-triol ⇌ proton + Nicotinamide adenine dinucleotide - reduced + 3alpha,7alpha-dihydroxy-5beta-cholestan-26-al in the cytoplasm. Alcohol Dehydrogenase Bile Acid Biosynthesis, encoded by C730_RS05665.